PWY-6151-GS in an organism or community that the file does not name
Subsystem of ccme_p (ZOROLOLO/Chroococcidiopsis_GEM), a genome-scale metabolic model of an organism or community that the file does not name. It holds 4 reactions and 4 genes.

- Homocysteine + 5-Methyltetrahydropteroyltri-L-glutamate -> L-Methionine + Tetrahydropteroyltri-L-glutamate in the cytosol. 5-Methyltetrahydropteroyltri-L-glutamate:L-homocysteine S-methyltransferase (EC 2.1.1.14), no gene assigned.
- H2O + ATP + L-Methionine -> PPi + Phosphate + H+ + S-Adenosyl-L-methionine in the cytosol. ATP:L-methionine S-adenosyltransferase (EC 2.5.1.6), encoded by NZ_CP083761_1_1543 or NZ_CP083761_1_5503 or NZ_CP083761_1_591.
- 5-Methyltetrahydropteroyltri-L-glutamate + Selenohomocysteine <-> Tetrahydropteroyltri-L-glutamate + Selenomethionine in the cytosol. 5-methyltetrahydropteroyltri-L-glutamate:L-selenohomocysteine Se-methyltransferase (EC 2.1.1.13), encoded by NZ_CP083761_1_374.
- H2O + ATP + Selenomethionine -> PPi + Phosphate + H+ + Se-Adenosylselenomethionine in the cytosol. ATP:L-selenomethione S-adenosyltransferase (EC 2.5.1.6), encoded by NZ_CP083761_1_1543 or NZ_CP083761_1_5503 or NZ_CP083761_1_591.